Populus_trichocarpa_SEED_model (dengxiao01/model_contorl): superpathway of branched chain amino acid biosynthesis
Organism: Populus trichocarpa
4 reactions and 5 genes.
The model file names no subsystems; reactions are grouped by the subsystem or pathway that their identifiers have in BiGG, VMH, KEGG or MetaCyc, so a group may be only a fragment of its pathway.

1. acetohydroxy acid reductoisomerase d0 (rxn19027_d0), EC 1.1.1.86
   NADP + 2,3-dihydroxy-isovalerate ⇌ NADPH + H+ + (2S)-2-hydroxy-2-methyl-3-oxobutanoate  (stroma_0)
   Genes: Potri.014G055100.1 or Potri.011G052700.1 or Potri.004G043700.1

2. 2,3-dihydroxy-3-methylvalerate dehydrogenase (isomerizing) (rxn19029_d0), EC 1.1.1.86
   NADP + 2,3-Dihydroxy-3-methylvalerate ⇌ NADPH + H+ + 2-Aceto-2-hydroxybutanoate  (stroma_0)
   Genes: Potri.014G055100.1 or Potri.011G052700.1 or Potri.004G043700.1

3. alpha beta dihydroxyisovalerate dehydratase (rxn19544_c0), EC 4.2.1.9
   2,3-dihydroxy-isovalerate → H2O + 3-Methyl-2-oxobutanoate  (cytosol_0)
   Genes: Potri.003G176600.1 or Potri.001G051700.1

4. alpha beta dihydroxyisovalerate dehydratase d0 (rxn19544_d0), EC 4.2.1.9
   2,3-dihydroxy-isovalerate → H2O + 3-Methyl-2-oxobutanoate  (stroma_0)
   Genes: Potri.003G176600.1 or Potri.001G051700.1

Genes: Potri.014G055100.1, Potri.011G052700.1, Potri.004G043700.1, Potri.003G176600.1, Potri.001G051700.1